D-Alanine metabolism in Streptococcus sobrinus
Subsystem of 1310.5 (emmamglass/ProbioticsAndWomensHealth), a genome-scale metabolic model of Streptococcus sobrinus. It holds 3 reactions and 6 genes.
The model file names no subsystems; reactions are grouped by the subsystem or pathway that their identifiers have in BiGG, VMH, KEGG or MetaCyc, so a group may be only a fragment of its pathway.
Identifiers like rrs:RoseRS_2559 are KEGG genes, often of other species, which seem to stand in for this genome's matching genes.

- L-Alanine <=> D-Alanine in the cytosol. ALAR (EC 5.1.1.1), encoded by rrs:RoseRS_2559 or ckp:ckrop_1741 or ssob:DK181_02175.
- ATP + 2 D-Alanine => ADP + Phosphate + H+ + Ala-Ala in the cytosol. ALAALAr (EC 6.3.2.4), encoded by ssob:DK181_07240.
- (Ribitol phosphate)n + ATP + D-Alanine <=> O-D-Alanyl-poly(ribitol phosphate) + PPi + AMP + H+ in the cytosol. D-Alanine:poly(ribitol phosphate) ligase (AMP-forming) (EC 6.1.1.13), encoded by ssob:DK181_01370 or ssob:DK181_01360.

Genes: rrs:RoseRS_2559, ckp:ckrop_1741, ssob:DK181_02175, ssob:DK181_07240, ssob:DK181_01370, ssob:DK181_01360